One subsystem of AGORA2 Bifidobacterium asteroides PRL2011, a genome-scale metabolic model of Bifidobacterium asteroides PRL2011, version 2.01: 122 reactions and 62 genes.

1. meso-2,6-Diaminoheptanedioate transport via proton symport, reversible
   meso-2,6-Diaminoheptanedioate [extracellular space] + H+ [extracellular space] <-> meso-2,6-Diaminoheptanedioate [cytosol] + H+ [cytosol]

2. Acetaldehyde Reversible Transport
   Acetaldehyde [extracellular space] <-> Acetaldehyde [cytosol]

3. N-Acetyl-D-glucosamine transport via PEP:Pyr PTS, EC 2.7.1.69
   N-acetyl-D-glucosamine [extracellular space] + Phosphoenolpyruvate [cytosol] -> N-acetyl-D-glucosamine 6-phosphate(2-) [cytosol] + Pyruvate [cytosol]
   Genes: unknown genes and BAST_RS00135 and BAST_RS00140

4. acetate transporter
   Acetate [extracellular space] <-> Acetate [cytosol]

5. Transport of S-adenosyl-L-homocysteine, secretion
   S-Adenosyl-L-homocysteine [cytosol] -> S-Adenosyl-L-homocysteine [extracellular space]

6. 2-oxoglutarate reversible transport via symport
   2-Oxoglutarate [extracellular space] + H+ [extracellular space] <-> 2-Oxoglutarate [cytosol] + H+ [cytosol]
   Genes: BAST_RS02855

7. L-alanyl-L-aspartate transport via ABC system
   L-alanyl-L-aspartate [extracellular space] + ATP [cytosol] + H2O [cytosol] -> ADP [cytosol] + L-alanyl-L-aspartate [cytosol] + H+ [cytosol] + phosphate [cytosol]
   Genes: BAST_RS06105 or (BAST_RS03120 or BAST_RS06310 or BAST_RS03115)

8. L-alanyl-L-glutamine transport via ABC system
   L-alanyl-L-glutamine [extracellular space] + ATP [cytosol] + H2O [cytosol] -> ADP [cytosol] + L-alanyl-L-glutamine [cytosol] + H+ [cytosol] + phosphate [cytosol]
   Genes: BAST_RS06105 or (BAST_RS06310 or BAST_RS03115 or BAST_RS03120)

9. L-alanyl-L-glutamate transport via ABC system
   L-alanyl-L-glutamate [extracellular space] + ATP [cytosol] + H2O [cytosol] -> ADP [cytosol] + L-alanyl-L-glutamate [cytosol] + H+ [cytosol] + phosphate [cytosol]
   Genes: BAST_RS06105 or (BAST_RS03120 or BAST_RS06310 or BAST_RS03115)

10. L-alanylglycine transport via ABC system
   L-alanylglycine [extracellular space] + ATP [cytosol] + H2O [cytosol] -> ADP [cytosol] + L-alanylglycine [cytosol] + H+ [cytosol] + phosphate [cytosol]
   Genes: BAST_RS06105 or (BAST_RS03120 or BAST_RS06310 or BAST_RS03115)

11. L-alanyl-L-histidine transport via ABC system
   L-alanyl-L-histidine [extracellular space] + ATP [cytosol] + H2O [cytosol] -> ADP [cytosol] + L-alanyl-L-histidine [cytosol] + H+ [cytosol] + phosphate [cytosol]
   Genes: BAST_RS06105 or (BAST_RS03120 or BAST_RS03115 or BAST_RS06310)

12. L-alanyl-L-leucine transport via ABC system
   L-alanyl-L-leucine [extracellular space] + ATP [cytosol] + H2O [cytosol] -> ADP [cytosol] + L-alanyl-L-leucine [cytosol] + H+ [cytosol] + phosphate [cytosol]
   Genes: BAST_RS06105 or (BAST_RS03115 or BAST_RS06310 or BAST_RS03120)

13. L-alanyl-L-threonine transport via ABC system
   L-alanyl-L-threonine [extracellular space] + ATP [cytosol] + H2O [cytosol] -> ADP [cytosol] + L-alanyl-L-threonine [cytosol] + H+ [cytosol] + phosphate [cytosol]
   Genes: BAST_RS06105 or (BAST_RS03115 or BAST_RS06310 or BAST_RS03120)

14. L-Alanine Reversible Transport via Proton Symport
   L-alanine [extracellular space] + H+ [extracellular space] <-> L-alanine [cytosol] + H+ [cytosol]

15. Allatoin transport in via proton symport
   Allantoin [extracellular space] + H+ [extracellular space] <-> Allantoin [cytosol] + H+ [cytosol]
   Genes: BAST_RS03600

16. arbutin transport via PEP:Pyr PTS
   Arbutin [extracellular space] + Phosphoenolpyruvate [cytosol] -> Arbutin 6-phosphate [cytosol] + Pyruvate [cytosol]
   Genes: unknown genes and BAST_RS00135 and unknown gene and BAST_RS00140

17. L-arabinose transport via ABC system, EC 3.6.3.17
   L-arabinose [extracellular space] + ATP [cytosol] + H2O [cytosol] -> ADP [cytosol] + L-arabinose [cytosol] + H+ [cytosol] + phosphate [cytosol]
   Genes: (BAST_RS00300 or BAST_RS00775 or BAST_RS01750) and (BAST_RS00780 or BAST_RS08335) and (BAST_RS00770 or BAST_RS00295 or BAST_RS08330 or BAST_RS01745)

18. L arginine transport in via proton symport
   L-arginine [extracellular space] + H+ [extracellular space] -> L-arginine [cytosol] + H+ [cytosol]

19. L-asparagine reversible transport via proton symport
   L-asparagine [extracellular space] + H+ [extracellular space] <-> L-asparagine [cytosol] + H+ [cytosol]

20. Calcium transport via proton antiport, irreversible
   calcium(2+) [extracellular space] + H+ [cytosol] -> calcium(2+) [cytosol] + H+ [extracellular space]

21. cadmium transport out via ABC system, EC 3.6.3.3, 3.6.3.46
   ATP [cytosol] + Cadmium [cytosol] + H2O [cytosol] -> ADP [cytosol] + Cadmium [extracellular space] + H+ [cytosol] + phosphate [cytosol]
   Genes: BAST_RS00525 or BAST_RS00440 or BAST_RS07705

22. cadmium transport out via antiport, reversible
   Cadmium [cytosol] + H+ [extracellular space] + potassium [extracellular space] <-> Cadmium [extracellular space] + H+ [cytosol] + potassium [cytosol]
   Genes: BAST_RS02725

23. potassium transport via uniport reversible (facilitated diffusion)
   potassium [extracellular space] <-> potassium [cytosol]

24. Zinc transport out via antiport
   H+ [extracellular space] + potassium [extracellular space] + Zinc [cytosol] <-> H+ [cytosol] + potassium [cytosol] + Zinc [extracellular space]
   Genes: BAST_RS02725

25. zinc transport via ABC system, EC 3.6.3.5
   ATP [cytosol] + H2O [cytosol] + Zinc [extracellular space] -> ADP [cytosol] + H+ [cytosol] + phosphate [cytosol] + Zinc [cytosol]
   Genes: BAST_RS05935 and BAST_RS04835 and BAST_RS04840

26. L-cysteinylglycine transport via ABC system
   ATP [cytosol] + L-cysteinylglycine [extracellular space] + H2O [cytosol] -> ADP [cytosol] + L-cysteinylglycine [cytosol] + H+ [cytosol] + phosphate [cytosol]
   Genes: BAST_RS06105 or (BAST_RS03115 or BAST_RS06310 or BAST_RS03120)

27. CO2 Transporter via Diffusion
   CO2 [extracellular space] <-> CO2 [cytosol]

28. cobalt transport in/out via permease (no H+)
   Co2+ [cytosol] <-> Co2+ [extracellular space]
   Genes: BAST_RS03630

29. cytosine transport inout via proton symporter
   cytosine [extracellular space] + H+ [extracellular space] <-> cytosine [cytosol] + H+ [cytosol]
   Genes: BAST_RS03600

30. Cytidine Transport in via Proton Symport, Reversible
   Cytidine [extracellular space] + H+ [extracellular space] <-> Cytidine [cytosol] + H+ [cytosol]

31. diacetyl transport out via proton antiport
   Diacetyl [cytosol] + H+ [extracellular space] -> Diacetyl [extracellular space] + H+ [cytosol]

32. Dextrin uptake via ABC transporter
   ATP [cytosol] + Dextrin [extracellular space] + H2O [cytosol] -> ADP [cytosol] + Dextrin [cytosol] + H+ [cytosol] + phosphate [cytosol]

33. D-Lactate Transport via Proton Symport
   H+ [extracellular space] + D-lactate [extracellular space] <-> H+ [cytosol] + D-lactate [cytosol]

34. ethanol reversible transport via proton symport
   Ethanol [extracellular space] + H+ [extracellular space] <-> Ethanol [cytosol] + H+ [cytosol]

35. iron (II) transport via ABC system
   ATP [cytosol] + Fe2+ [extracellular space] + H2O [cytosol] -> ADP [cytosol] + Fe2+ [cytosol] + H+ [cytosol] + phosphate [cytosol]

36. iron (III) transport via ABC system, EC 3.6.3.30
   ATP [cytosol] + Fe3+ [extracellular space] + H2O [cytosol] -> ADP [cytosol] + Fe3+ [cytosol] + H+ [cytosol] + phosphate [cytosol]

37. Folate Transport via Proton Symport
   Folate [extracellular space] + H+ [extracellular space] <-> Folate [cytosol] + H+ [cytosol]

38. formate transport in via proton symport
   Formate [extracellular space] + H+ [extracellular space] <-> Formate [cytosol] + H+ [cytosol]
   Genes: BAST_RS00150

39. D-fructose transport via PEP:Pyr PTS
   D-Fructose [extracellular space] + Phosphoenolpyruvate [cytosol] -> D-Fructose 1-phosphate [cytosol] + Pyruvate [cytosol]
   Genes: (BAST_RS00125 or BAST_RS00120) and BAST_RS00140 and (BAST_RS00120 or BAST_RS00125) and (BAST_RS00125 or BAST_RS00120 or BAST_RS00115) and BAST_RS00135

40. fumarate irreversible transport via symport
   Fumarate [extracellular space] + H+ [extracellular space] -> Fumarate [cytosol] + H+ [cytosol]

41. D-galactonate transport via proton symport, reversible
   D-Galactonate [extracellular space] + H+ [extracellular space] <-> D-Galactonate [cytosol] + H+ [cytosol]
   Genes: BAST_RS01675

42. Galactitol transport via PEP:Pyr PTS
   galactitol [extracellular space] + Phosphoenolpyruvate [cytosol] -> Galactitol 1-phosphate [cytosol] + Pyruvate [cytosol]
   Genes: unknown genes and BAST_RS00135 and BAST_RS00140

43. D-galactose transport via ABC system, EC 3.6.3.17
   ATP [cytosol] + D-Galactose [extracellular space] + H2O [cytosol] -> ADP [cytosol] + D-Galactose [cytosol] + H+ [cytosol] + phosphate [cytosol]

44. D-glucosamine transport via PEP:Pyr PTS
   D-Glucosamine [extracellular space] + Phosphoenolpyruvate [cytosol] -> D-Glucosamine 6-phosphate [cytosol] + Pyruvate [cytosol]
   Genes: BAST_RS00140 and BAST_RS00135

45. D-glucose transport via ABC system, EC 3.6.3.17
   ATP [cytosol] + D-glucose [extracellular space] + H2O [cytosol] -> ADP [cytosol] + D-glucose [cytosol] + H+ [cytosol] + phosphate [cytosol]
   Genes: (BAST_RS00300 or BAST_RS00775 or BAST_RS01750) and (BAST_RS01745 or BAST_RS00295 or BAST_RS08330 or BAST_RS00770) and (BAST_RS00780 or BAST_RS08335)

46. D-glucose transport via PEP:Pyr PTS
   D-glucose [extracellular space] + Phosphoenolpyruvate [cytosol] -> D-Glucose 6-phosphate [cytosol] + Pyruvate [cytosol]
   Genes: unknown genes and BAST_RS00140 and BAST_RS00135

47. L-glutamine transport via ABC system, EC 3.6.3.21
   ATP [cytosol] + L-glutamine [extracellular space] + H2O [cytosol] -> ADP [cytosol] + L-glutamine [cytosol] + H+ [cytosol] + phosphate [cytosol]
   Genes: unknown genes and BAST_RS03405

48. L-glutamate transport via proton symport, reversible
   L-glutamate [extracellular space] + H+ [extracellular space] <-> L-glutamate [cytosol] + H+ [cytosol]
   Genes: BAST_RS00450

49. Glycyl-L-asparagine transport via ABC system
   ATP [cytosol] + Glycyl-L-asparagine [extracellular space] + H2O [cytosol] -> ADP [cytosol] + Glycyl-L-asparagine [cytosol] + H+ [cytosol] + phosphate [cytosol]
   Genes: BAST_RS06105 or (BAST_RS03115 or BAST_RS06310 or BAST_RS03120)

50. Glycyl-L-aspartate transport via ABC system
   ATP [cytosol] + Glycyl-L-aspartate [extracellular space] + H2O [cytosol] -> ADP [cytosol] + Glycyl-L-aspartate [cytosol] + H+ [cytosol] + phosphate [cytosol]
   Genes: BAST_RS06105 or (BAST_RS03120 or BAST_RS03115 or BAST_RS06310)

51. Gly-Cys ABC transporter
   ATP [cytosol] + Gly-Cys [extracellular space] + H2O [cytosol] -> ADP [cytosol] + Gly-Cys [cytosol] + H+ [cytosol] + phosphate [cytosol]
   Genes: BAST_RS06105 or (BAST_RS06310 or BAST_RS03115 or BAST_RS03120)

52. Glycerol Transport via Channel
   Glycerol [cytosol] <-> Glycerol [extracellular space]
   Genes: BAST_RS01275 or BAST_RS07735

53. Glycyl-L-glutamine transport via ABC system
   ATP [cytosol] + Glycyl-L-glutamine [extracellular space] + H2O [cytosol] -> ADP [cytosol] + Glycyl-L-glutamine [cytosol] + H+ [cytosol] + phosphate [cytosol]
   Genes: BAST_RS06105 or (BAST_RS06310 or BAST_RS03115 or BAST_RS03120)

54. Glycyl-L-glutamate transport via ABC system
   ATP [cytosol] + Glycyl-L-glutamate [extracellular space] + H2O [cytosol] -> ADP [cytosol] + Glycyl-L-glutamate [cytosol] + H+ [cytosol] + phosphate [cytosol]
   Genes: BAST_RS06105 or (BAST_RS03120 or BAST_RS06310 or BAST_RS03115)

55. Transport of Glycylleucine by the Apical Pept1 Amino Acid Transporters
   Glycylleucine [extracellular space] + H+ [extracellular space] -> Glycylleucine [cytosol] + H+ [cytosol]
   Genes: BAST_RS06105 or (BAST_RS03120 or BAST_RS03115 or BAST_RS06310)

56. Glycyl-L-methionine transport via ABC system
   ATP [cytosol] + Glycyl-L-methionine [extracellular space] + H2O [cytosol] -> ADP [cytosol] + Glycyl-L-methionine [cytosol] + H+ [cytosol] + phosphate [cytosol]
   Genes: BAST_RS06105 or (BAST_RS06310 or BAST_RS03115 or BAST_RS03120)

57. Glycyl-L-phenylalanine transport via ABC system
   ATP [cytosol] + Glycylphenylalanine [extracellular space] + H2O [cytosol] -> ADP [cytosol] + Glycylphenylalanine [cytosol] + H+ [cytosol] + phosphate [cytosol]
   Genes: BAST_RS06105 or (BAST_RS06310 or BAST_RS03115 or BAST_RS03120)

58. Glycyl-L-proline transport via ABC system
   ATP [cytosol] + Glycylproline [extracellular space] + H2O [cytosol] -> ADP [cytosol] + Glycylproline [cytosol] + H+ [cytosol] + phosphate [cytosol]
   Genes: BAST_RS06105 or (BAST_RS03115 or BAST_RS06310 or BAST_RS03120)

59. Glycyl-L-tyrosine transport via ABC system
   ATP [cytosol] + Glycyl-L-tyrosine [extracellular space] + H2O [cytosol] -> ADP [cytosol] + Glycyl-L-tyrosine [cytosol] + H+ [cytosol] + phosphate [cytosol]
   Genes: BAST_RS06105 or (BAST_RS06310 or BAST_RS03115 or BAST_RS03120)

60. H2O Transport via Diffusion
   H2O [extracellular space] <-> H2O [cytosol]

61. Heme transport via ABC system, EC 3.6.3.41
   ATP [cytosol] + H2O [cytosol] + Protoheme [extracellular space] -> ADP [cytosol] + H+ [cytosol] + Protoheme [cytosol] + phosphate [cytosol]

62. Mercury (Hg+2) ABC transporter
   ATP [cytosol] + H2O [cytosol] + Hg2+ [cytosol] -> ADP [cytosol] + H+ [cytosol] + Hg2+ [extracellular space] + phosphate [cytosol]
   Genes: BAST_RS07705 or BAST_RS00440 or BAST_RS00525

63. Hypoxanthine Transport
   Hypoxanthine [extracellular space] <-> Hypoxanthine [cytosol]
   Genes: BAST_RS02010

64. Transport of Inositol via Proton Symport, EC 2.6.1.42
   H+ [extracellular space] + myo-inositol [extracellular space] <-> H+ [cytosol] + myo-inositol [cytosol]
   Genes: BAST_RS02270

65. lactose transport via ABC system (import)
   ATP [cytosol] + H2O [cytosol] + Lactose [extracellular space] -> ADP [cytosol] + H+ [cytosol] + Lactose [cytosol] + phosphate [cytosol]
   Genes: unknown gene and BAST_RS01245 and (BAST_RS06420 or BAST_RS02920)

66. L-leucine reversible transport via proton symport
   H+ [extracellular space] + L-leucine [extracellular space] <-> H+ [cytosol] + L-leucine [cytosol]

67. L-lysine transport via ABC system, EC 3.6.3.21
   ATP [cytosol] + H2O [cytosol] + L-lysine [extracellular space] -> ADP [cytosol] + H+ [cytosol] + L-lysine [cytosol] + phosphate [cytosol]
   Genes: BAST_RS07480

68. L-lysine reversible transport via proton symport
   H+ [extracellular space] + L-lysine [extracellular space] <-> H+ [cytosol] + L-lysine [cytosol]
   Genes: BAST_RS08280 or BAST_RS08275

69. L-Lactate Reversible Transport via Proton Symport
   H+ [extracellular space] + L-lactate [extracellular space] <-> H+ [cytosol] + L-lactate [cytosol]

70. na1[c]/malate symporter
   L-malate [extracellular space] + Sodium [extracellular space] <-> L-malate [cytosol] + Sodium [cytosol]
   Genes: BAST_RS02855

71. L-malate reversible transport via proton symport
   H+ [extracellular space] + L-malate [extracellular space] <-> H+ [cytosol] + L-malate [cytosol]
   Genes: BAST_RS02855

72. maltohexaose transport via ABC system
   ATP [cytosol] + H2O [cytosol] + Maltohexaose [extracellular space] -> ADP [cytosol] + H+ [cytosol] + Maltohexaose [cytosol] + phosphate [cytosol]
   Genes: BAST_RS07165 or BAST_RS08490

73. Maltotriose transport via ABC system, EC 3.6.3
   ATP [cytosol] + H2O [cytosol] + maltotriose [extracellular space] -> ADP [cytosol] + H+ [cytosol] + maltotriose [cytosol] + phosphate [cytosol]
   Genes: BAST_RS08490 and BAST_RS07165 and unknown genes

74. maltose transport via ABC system, EC 3.6.3.19
   ATP [cytosol] + H2O [cytosol] + Maltose [extracellular space] -> ADP [cytosol] + H+ [cytosol] + Maltose [cytosol] + phosphate [cytosol]
   Genes: BAST_RS08490 or ((BAST_RS00780 or BAST_RS08335) and (BAST_RS00770 or BAST_RS01745 or BAST_RS00295 or BAST_RS08330) and (BAST_RS00300 or BAST_RS01750 or BAST_RS00775)) or (unknown gene and (BAST_RS02920 or BAST_RS06420) and BAST_RS01245) or unknown genes and BAST_RS07165)

75. maltose transport via PEP:Pyr PTS
   Maltose [extracellular space] + Phosphoenolpyruvate [cytosol] -> Maltose 6-phosphate [cytosol] + Pyruvate [cytosol]
   Genes: unknown genes and BAST_RS00140 and BAST_RS00135

76. mannotriose transport via ABC transporter
   ATP [cytosol] + H2O [cytosol] + mannotriose (beta-1,4) [extracellular space] -> ADP [cytosol] + H+ [cytosol] + mannotriose (beta-1,4) [cytosol] + phosphate [cytosol]

77. mannose transport via ABC transporter
   ATP [cytosol] + H2O [cytosol] + D-Mannose [extracellular space] -> ADP [cytosol] + H+ [cytosol] + D-Mannose [cytosol] + phosphate [cytosol]

78. D-mannose transport via PEP:Pyr PTS
   D-Mannose [extracellular space] + Phosphoenolpyruvate [cytosol] -> D-Mannose 6-phosphate [cytosol] + Pyruvate [cytosol]
   Genes: unknown gene and BAST_RS00140 and unknown gene and BAST_RS00135 and unknown gene

79. L-methionyl-L-alanine transport via ABC system
   ATP [cytosol] + H2O [cytosol] + L-methionyl-L-alanine [extracellular space] -> ADP [cytosol] + H+ [cytosol] + L-methionyl-L-alanine [cytosol] + phosphate [cytosol]
   Genes: BAST_RS06105 or (BAST_RS03120 or BAST_RS06310 or BAST_RS03115)

80. D-methionine transport via ABC system
   ATP [cytosol] + H2O [cytosol] + D-Methionine [extracellular space] -> ADP [cytosol] + H+ [cytosol] + D-Methionine [cytosol] + phosphate [cytosol]
   Genes: (BAST_RS05885 or BAST_RS05880) and BAST_RS05890 and unknown gene

81. L-methionine S-oxide transport via ABC system
   ATP [cytosol] + H2O [cytosol] + L-Methionine Sulfoxide [extracellular space] -> ADP [cytosol] + H+ [cytosol] + L-Methionine Sulfoxide [cytosol] + phosphate [cytosol]
   Genes: unknown gene and BAST_RS05890 and (BAST_RS05885 or BAST_RS05880)

82. L-methionine R-oxide transport via ABC system
   ATP [cytosol] + H2O [cytosol] + L-methionine-R-sulfoxide [extracellular space] -> ADP [cytosol] + H+ [cytosol] + L-methionine-R-sulfoxide [cytosol] + phosphate [cytosol]
   Genes: (BAST_RS05880 or BAST_RS05885) and BAST_RS05890 and unknown gene

83. L-methionine transport via ABC system
   ATP [cytosol] + H2O [cytosol] + L-methionine [extracellular space] -> ADP [cytosol] + H+ [cytosol] + L-methionine [cytosol] + phosphate [cytosol]
   Genes: (BAST_RS05880 or BAST_RS05885) and BAST_RS05890 and unknown gene

84. Menaquinone secretion (menaquinone 7)
   Menaquinone 7 [extracellular space] -> Menaquinone 7 [cytosol]

85. mannitol transport via PEP:Pyr PTS
   D-Mannitol [extracellular space] + Phosphoenolpyruvate [cytosol] -> D-Mannitol 1-phosphate [cytosol] + Pyruvate [cytosol]
   Genes: BAST_RS00135 and unknown genes and BAST_RS00140 and unknown gene

86. manganese transport in via proton symport
   H+ [extracellular space] + Mn2+ [extracellular space] -> H+ [cytosol] + Mn2+ [cytosol]
   Genes: BAST_RS01395

87. Nicotinic acid transport by proton symport reversible
   H+ [cytosol] + Nicotinate [cytosol] <-> H+ [extracellular space] + Nicotinate [extracellular space]

88. sodium transport out via proton antiport
   H+ [extracellular space] + Sodium [cytosol] -> H+ [cytosol] + Sodium [extracellular space]
   Genes: BAST_RS00260 or BAST_RS00620 or (BAST_RS00205 and BAST_RS00620)

89. Transport of Ammonium ion, EC 3.2.1.18
   Ammonium [extracellular space] <-> Ammonium [cytosol]

90. nitrite transport in via proton symport, reversible
   H+ [extracellular space] + Nitrite [extracellular space] <-> H+ [cytosol] + Nitrite [cytosol]
   Genes: BAST_RS00150

91. O2 transport in via diffusion
   O2 [extracellular space] -> O2 [cytosol]

92. Octadecanoate transport via proton symport
   H+ [extracellular space] + octadecanoate (n-C18:0) [extracellular space] -> H+ [cytosol] + octadecanoate (n-C18:0) [cytosol]

93. ornithine transport via ABC system, EC 3.6.3.21
   ATP [cytosol] + H2O [cytosol] + Ornithine [extracellular space] -> ADP [cytosol] + H+ [cytosol] + Ornithine [cytosol] + phosphate [cytosol]
   Genes: BAST_RS07480

94. Lead (Pb+2) ABC transporter
   ATP [cytosol] + H2O [cytosol] + Lead [cytosol] -> ADP [cytosol] + H+ [cytosol] + Lead [extracellular space] + phosphate [cytosol]
   Genes: BAST_RS00440 or BAST_RS07705 or BAST_RS00525

95. L-phenylalanine reversible transport via proton symport
   H+ [extracellular space] + L-phenylalanine [extracellular space] <-> H+ [cytosol] + L-phenylalanine [cytosol]
   Genes: unknown gene and BAST_RS08265

96. phosphate transport via ABC system, EC 3.6.3.27
   ATP [cytosol] + H2O [cytosol] + phosphate [extracellular space] -> ADP [cytosol] + H+ [cytosol] + 2 phosphate [cytosol]
   Genes: BAST_RS01980 and BAST_RS01990 and BAST_RS01985 and (BAST_RS00565 or BAST_RS01995)

97. Pantothenate transport via ECF transporter
   ATP [cytosol] + H2O [cytosol] + (R)-Pantothenate [extracellular space] -> ADP [cytosol] + H+ [cytosol] + phosphate [cytosol] + (R)-Pantothenate [cytosol]

98. Transport of Proline via Pat4
   L-proline [extracellular space] <-> L-proline [cytosol]
   Genes: BAST_RS08210

99. L proline transport in via proton symport
   H+ [extracellular space] + L-proline [extracellular space] -> H+ [cytosol] + L-proline [cytosol]
   Genes: BAST_RS08210

100. riboflavin transport in via proton symport reversible
   H+ [extracellular space] + Riboflavin [extracellular space] <-> H+ [cytosol] + Riboflavin [cytosol]
   Genes: BAST_RS05540

101. salicin transport via PEP:Pyr PTS
   Phosphoenolpyruvate [cytosol] + Salicin [extracellular space] -> Pyruvate [cytosol] + Salicin 6-phosphate [cytosol]
   Genes: unknown gene and BAST_RS00140 and unknown genes and BAST_RS00135

102. D sorbitol transport via PEPPyr PTS
   Phosphoenolpyruvate [cytosol] + D-glucitol [extracellular space] -> Pyruvate [cytosol] + D-Sorbitol 6-phosphate [cytosol]
   Genes: unknown genes and BAST_RS00135 and unknown gene and BAST_RS00140

103. L-serine reversible transport via proton symport
   H+ [extracellular space] + L-serine [extracellular space] <-> H+ [cytosol] + L-serine [cytosol]

104. Siroheme transport via ABC system
   ATP [cytosol] + H2O [cytosol] + Siroheme [extracellular space] -> ADP [cytosol] + H+ [cytosol] + phosphate [cytosol] + Siroheme [cytosol]

105. sulfate transport in via proton symport
   H+ [extracellular space] + sulfate [extracellular space] <-> H+ [cytosol] + sulfate [cytosol]

106. spermidine transport via ABC system, EC 3.6.3.31
   ATP [cytosol] + H2O [cytosol] + Spermidine [extracellular space] -> ADP [cytosol] + H+ [cytosol] + phosphate [cytosol] + Spermidine [cytosol]

107. stachyose transport via ABC system (import)
   ATP [cytosol] + H2O [cytosol] + Stachyose [extracellular space] -> ADP [cytosol] + H+ [cytosol] + phosphate [cytosol] + Stachyose [cytosol]

108. succinate transport via proton symport
   H+ [extracellular space] + Succinate [extracellular space] <-> H+ [cytosol] + Succinate [cytosol]

109. sucrose transport via PEP:Pyr PTS, EC 2.7.1.69
   Phosphoenolpyruvate [cytosol] + Sucrose [extracellular space] -> Pyruvate [cytosol] + Sucrose 6-phosphate [cytosol]
   Genes: BAST_RS00140 and unknown genes and BAST_RS00135

110. thiamine transport via ABC system
   ATP [cytosol] + H2O [cytosol] + Thiamin [extracellular space] -> ADP [cytosol] + H+ [cytosol] + phosphate [cytosol] + Thiamin [cytosol]
   Genes: unknown genes and BAST_RS05420

111. Thiamine Transport in via Proton Antiport
   H+ [cytosol] + Thiamin [extracellular space] <-> H+ [extracellular space] + Thiamin [cytosol]
   Genes: BAST_RS03600

112. trehalose transport via PEP:Pyr PTS, EC 2.7.1.69
   Phosphoenolpyruvate [cytosol] + Trehalose [extracellular space] -> Pyruvate [cytosol] + alpha,alpha-Trehalose 6-phosphate [cytosol]
   Genes: unknown gene and BAST_RS00140 and unknown gene and BAST_RS00135

113. L-tryptophan reversible transport via proton symport
   H+ [extracellular space] + L-tryptophan [extracellular space] <-> H+ [cytosol] + L-tryptophan [cytosol]
   Genes: BAST_RS08265

114. L-tyrosine reversible transport via proton symport
   H+ [extracellular space] + L-tyrosine [extracellular space] <-> H+ [cytosol] + L-tyrosine [cytosol]
   Genes: BAST_RS08265

115. uracil transport in via proton symport reversible
   H+ [extracellular space] + uracil [extracellular space] <-> H+ [cytosol] + uracil [cytosol]
   Genes: BAST_RS03600

116. D-xylose transport via ABC system
   ATP [cytosol] + H2O [cytosol] + aldehydo-D-xylose [extracellular space] -> ADP [cytosol] + H+ [cytosol] + phosphate [cytosol] + aldehydo-D-xylose [cytosol]

117. Major Facilitator (Mfs) Tcdb:2.A.18.6.3
   L-glutamate [extracellular space] + Sodium [extracellular space] -> L-glutamate [cytosol] + Sodium [cytosol]
   Genes: BAST_RS00450

118. Major Facilitator(MFS) TCDB:2.A.1.14.6
   Chloride [extracellular space] <-> Chloride [cytosol]
   Genes: BAST_RS00420 or BAST_RS06610

119. Copper transport via ABC system, EC 3.6.3.4
   ATP [cytosol] + Cu2+ [extracellular space] + H2O [cytosol] -> ADP [cytosol] + Cu2+ [cytosol] + H+ [cytosol] + phosphate [cytosol]
   Genes: BAST_RS00525 or BAST_RS07705 or BAST_RS00440

120. Copper export via ATPase, EC 3.6.3, 3.6.3.4
   ATP [cytosol] + Cu2+ [cytosol] + H2O [cytosol] -> ADP [cytosol] + Cu2+ [extracellular space] + H+ [cytosol] + phosphate [cytosol]
   Genes: BAST_RS00440 or BAST_RS07705 or BAST_RS00525

121. magnesium transport via ABC system, EC 3.6.3.2
   ATP [cytosol] + H2O [cytosol] + magnesium [extracellular space] -> ADP [cytosol] + H+ [cytosol] + magnesium [cytosol] + phosphate [cytosol]

122. magnesium transport in/out via permease (no H+)
   magnesium [cytosol] <-> magnesium [extracellular space]
   Genes: BAST_RS03630

Subsystem: Transport, extracellular